One subsystem of AGORA2 Escherichia coli O104 H4 str Ec12 0466, a genome-scale metabolic model of Escherichia coli O104 H4 str Ec12 0466, version 2.01: 13 reactions and 23 genes.

1. D-Glutamate hydro-lyase (cyclizing)
   D-Glutamate ⇌ 5-Oxo-D-proline + H2O  (cytosol)
   Genes: AK818_RS08255

2. glutamate racemase, EC 5.1.1.3
   D-Glutamate ⇌ L-glutamate  (cytosol)
   Genes: 1240779.3.3256.peg
   MetaNetX MNXR31606

3. 4-aminobutyrate transaminase, EC 2.6.1.19
   4-Aminobutanoate + 2-Oxoglutarate ⇌ L-glutamate + Succinic semialdehyde  (cytosol)
   Genes: AK818_RS08455 or AK818_RS00610
   MetaNetX MNXR30569

4. L-Alanine Transaminase, EC 2.6.1.2
   2-Oxoglutarate + L-alanine ⇌ L-glutamate + Pyruvate  (cytosol)
   Genes: 1240779.3.1293.peg
   Rhea 19456; KEGG R00258; MetaNetX MNXR95698

5. ATP:L-glutamate 1-phosphotransferase
   ATP + L-glutamate + H+ ⇌ ADP + L-Glutamyl 1-phosphate  (cytosol)
   Genes: WP_000111269.1 or AK818_RS09900

6. Glutamine Synthetase, EC 6.3.1.2
   ATP + L-glutamate + Ammonium → ADP + L-glutamine + H+ + phosphate  (cytosol)
   Genes: 1240779.3.3146_18.peg
   Rhea 16172; KEGG R00253; MetaNetX MNXR100024

7. glutaminase, EC 1.4.1.13, 1.4.7.1, 3.5.1.2, 3.5.1.38, 4.3.3.6, 6.3.4.2, 6.3.5.2, 6.3.5.4, 6.3.5.5
   L-glutamine + H2O → L-glutamate + Ammonium  (cytosol)
   Genes: 1240779.3.308.peg or 1240779.3.4303.peg
   Rhea 15892; KEGG R00256; MetaNetX MNXR100030

8. Glutamate Decarboxylase, EC 4.1.1.15
   L-glutamate + H+ → 4-Aminobutanoate + CO2  (cytosol)
   Genes: (AK818_RS13495 or AK818_RS01415) or (WP_000978647.1 or WP_001295380.1)
   Rhea 17788; KEGG R00261; MetaNetX MNXR95942

9. glutamate dehydrogenase (NADP), EC 1.4.1.4
   L-glutamate + H2O + NADP+ ⇌ 2-Oxoglutarate + H+ + NADPH + Ammonium  (cytosol)
   Genes: 1240779.3.651_8.peg
   MetaNetX MNXR82980

10. L-Glutamate:NADP+ oxidoreductase (transaminating), EC 1.4.1.13
   2 L-glutamate + NADP+ ⇌ 2-Oxoglutarate + L-glutamine + H+ + NADPH  (cytosol)
   Genes: (AK818_RS11875 or AK818_RS08315) and AK818_RS11870
   MetaNetX MNXR31609

11. glutamate synthase (NADH2), EC 1.4.1.13
   2-Oxoglutarate + L-glutamine + H+ + NADH → 2 L-glutamate + NAD+  (cytosol)
   Genes: 1240779.3.1483_2.peg or 1240779.3.1924_2.peg or 1240779.3.2376_1.peg or 1240779.3.2377_2.peg
   MetaNetX MNXR31608

12. 1-pyrroline-5-carboxylate dehydrogenase, EC 1.5.1.12
   1-Pyrroline-5-carboxylate + 2 H2O + NAD+ → L-glutamate + H+ + NADH  (cytosol)
   Genes: AK818_RS24695
   MetaNetX MNXR69619

13. 1-pyrroline-5-carboxylate dehydrogenase, EC 1.5.1.12
   L-Glutamate 5-semialdehyde + H2O + NAD+ → L-glutamate + 2 H+ + NADH  (cytosol)
   Genes: AK818_RS24695
   MetaNetX MNXR32297

Subsystem: Glutamate metabolism